One subsystem of Path2Models BMID000000140674, a genome-scale metabolic model of Methanospirillum hungatei JF-1 (strain ATCC 27890 / DSM 864 / NBRC 100397 / JF-1): 19 reactions and 36 genes.
The model assigns no subsystems; reactions are grouped by the KEGG pathway of their KEGG reaction, so a group may be only a fragment of its pathway. Arrows are two-way because the pipeline did not curate directions.

- D-fructofuranose 1,6-bisphosphate(4-) <-> D-glyceraldehyde 3-phosphate + glycerone phosphate in the intracellular. D-fructose-1,6-bisphosphate D-glyceraldehyde-3-phosphate-lyase (glycerone-phosphate-forming) (EC 4.1.2.13), encoded by MHUN_RS05410 [Mhun_1035] or MHUN_RS05415 [Mhun_1036] or MHUN_RS07665 [Mhun_1466] or MetaCyc_GH0L_1054_MONOMER or MetaCyc_GH0L_1055_MONOMER or MetaCyc_GH0L_1486_MONOMER.
- glycerone phosphate <-> D-glyceraldehyde 3-phosphate in the intracellular. D-glyceraldehyde-3-phosphate aldose-ketose-isomerase (EC 5.3.1.1), encoded by tpiA [Mhun_1027] or MetaCyc_GH0L_1046_MONOMER.
- H(+) + NADH(2-) + 3-phosphonato-D-glyceroyl phosphate(4-) <-> D-glyceraldehyde 3-phosphate + NAD(+) + phosphate in the intracellular. D-glyceraldehyde-3-phosphate:NAD+ oxidoreductase (phosphorylating) (EC 1.2.1.12, 1.2.1.13, 1.2.1.59), encoded by MHUN_RS12825 [Mhun_2462].
- H(+) + 3-phosphonato-D-glyceroyl phosphate(4-) + NADPH <-> NADP(+) + D-glyceraldehyde 3-phosphate + phosphate in the intracellular. D-glyceraldehyde-3-phosphate:NADP+ oxidoreductase (phosphorylating) (EC 1.2.1.13, 1.2.1.59), encoded by MHUN_RS12825 [Mhun_2462] or MetaCyc_GH0L_2495_MONOMER.
- H(+) + oxaloacetate + NADPH <-> NADP(+) + (S)-malate in the intracellular. (S)-malate:NADP+ oxidoreductase (EC 1.1.1.299, 1.1.1.82), encoded by MHUN_RS06060 [Mhun_1155] or MHUN_RS12195 [Mhun_2343] or MetaCyc_GH0L_1180_MONOMER.
- H(+) + NADH(2-) + oxaloacetate <-> NAD(+) + (S)-malate in the intracellular. (S)-malate:NAD+ oxidoreductase (EC 1.1.1.299, 1.1.1.37, 1.1.1.38), encoded by MHUN_RS06060 [Mhun_1155] or MHUN_RS12195 [Mhun_2343] or MetaCyc_GH0L_2374_MONOMER.
- NAD(+) + (S)-malate <-> NADH(2-) + CO(2) + pyruvate in the intracellular. (S)-malate:NAD+ oxidoreductase (decarboxylating) (EC 1.1.1.38, 1.1.1.39, 1.1.1.40, 4.1.1.3), encoded by MHUN_RS00765 [Mhun_0147] or MetaCyc_GH0L_1180_MONOMER or MetaCyc_GH0L_155_MONOMER.
- H(+) + oxaloacetate + phosphate <-> CO(2) + H2O + phosphoenolpyruvate in the intracellular. phosphate:oxaloacetate carboxy-lyase (adding phosphate;phosphoenolpyruvate-forming) (EC 4.1.1.31), encoded by ppcA [Mhun_0174].
- 2 H(+) + 2 3-phospho-D-glycerate <-> D-ribulose 1,5-bisphosphate(4-) + CO(2) + H2O in the intracellular. 3-phospho-D-glycerate carboxy-lyase (dimerizing; D-ribulose-1,5-bisphosphate-forming) (EC 4.1.1.39), encoded by MHUN_RS12050 [Mhun_2315] or MetaCyc_GH0L_2343_MONOMER.
- CO(2) + ADP + phosphoenolpyruvate <-> ATP + oxaloacetate in the intracellular. ATP:oxaloacetate carboxy-lyase (transphosphorylating;phosphoenolpyruvate-forming) (EC 4.1.1.49), encoded by ppcA [Mhun_0174] or MetaCyc_GH0L_182_MONOMER.
- oxaloacetate + L-glutamate <-> 2-oxoglutarate + L-aspartate(1-) in the intracellular. L-Aspartate:2-oxoglutarate aminotransferase (EC 2.6.1.1), encoded by MHUN_RS04760 [Mhun_0911] or MHUN_RS12905 [Mhun_2478] or MetaCyc_GH0L_2511_MONOMER.
- pyruvate + L-glutamate <-> 2-oxoglutarate + L-alanine zwitterion in the intracellular. L-Alanine:2-oxoglutarate aminotransferase (EC 2.6.1.2), encoded by MHUN_RS12890 [Mhun_2475] or MHUN_RS04760 [Mhun_0911] or MHUN_RS12905 [Mhun_2478].
- CO(2) + pyruvate + NADPH <-> NADP(+) + (S)-malate in the intracellular. (S)-Malate:NADP+ oxidoreductase(oxaloacetate-decarboxylating) (EC 1.1.1.38, 1.1.1.39, 1.1.1.40, 4.1.1.3), encoded by MetaCyc_GH0L_1180_MONOMER.
- H(+) + D-ribulose 1,5-bisphosphate(4-) + ADP <-> D-ribulose 5-phosphate(2-) + ATP in the intracellular. ATP:D-ribulose-5-phosphate 1-phosphotransferase (EC 2.7.1.19), encoded by MHUN_RS04155 [Mhun_0794] or MetaCyc_GH0L_810_MONOMER.
- D-ribulose 5-phosphate(2-) <-> D-ribose 5-phosphate in the intracellular. D-ribose-5-phosphate aldose-ketose-isomerase (EC 5.3.1.20, 5.3.1.6), encoded by rpiA [Mhun_0569] or MetaCyc_GH0L_579_MONOMER.
- pyruvate + ATP + phosphate <-> H(+) + diphosphate(3-) + AMP + phosphoenolpyruvate in the intracellular. ATP:pyruvate,phosphate phosphotransferase (EC 2.7.9.1), encoded by ppdK [Mhun_1141] or MetaCyc_GH0L_1162_MONOMER.
- D-erythrose 4-phosphate(2-) + glycerone phosphate <-> sedoheptulose 1,7-bisphosphate(4-) in the intracellular. Sedoheptulose 1,7-bisphosphate D-glyceraldehyde-3-phosphate-lyase (EC 4.1.2.-, 4.1.2.13), encoded by MHUN_RS05410 [Mhun_1035] or MHUN_RS05415 [Mhun_1036] or MHUN_RS07665 [Mhun_1466].
- H2O + D-fructofuranose 1,6-bisphosphate(4-) <-> beta-D-fructofuranose 6-phosphate(2-) + phosphate in the intracellular. D-Fructose-1,6-bisphosphate 1-phosphohydrolase (EC 3.1.3.11), encoded by MHUN_RS06335 [Mhun_1206] or pfkA [Mhun_0556] or MHUN_RS07660 [Mhun_1465] or MetaCyc_GH0L_1233_MONOMER.
- 3-phosphonato-D-glyceroyl phosphate(4-) + ADP <-> 3-phospho-D-glycerate + ATP in the intracellular. ATP:3-phospho-D-glycerate 1-phosphotransferase (EC 2.7.2.3), encoded by MHUN_RS06265 [Mhun_1194] or MetaCyc_GH0L_1219_MONOMER.

Genes: MHUN_RS05410, MHUN_RS05415, MHUN_RS07665, MetaCyc_GH0L_1054_MONOMER, MetaCyc_GH0L_1055_MONOMER, MetaCyc_GH0L_1486_MONOMER, tpiA, MetaCyc_GH0L_1046_MONOMER, MHUN_RS06335, pfkA, MHUN_RS07660, MetaCyc_GH0L_1233_MONOMER, MHUN_RS06265, MetaCyc_GH0L_1219_MONOMER, MHUN_RS12825, MetaCyc_GH0L_2495_MONOMER, MHUN_RS06060, MHUN_RS12195, MetaCyc_GH0L_2374_MONOMER, rpiA, MetaCyc_GH0L_579_MONOMER, MHUN_RS04760, MHUN_RS12905, MetaCyc_GH0L_2511_MONOMER, ppcA, ppdK, MetaCyc_GH0L_1162_MONOMER, MHUN_RS00765, MetaCyc_GH0L_1180_MONOMER, MetaCyc_GH0L_155_MONOMER, MHUN_RS12050, MetaCyc_GH0L_2343_MONOMER, MHUN_RS04155, MetaCyc_GH0L_810_MONOMER, MetaCyc_GH0L_182_MONOMER, MHUN_RS12890

Subsystem: Carbon fixation in photosynthetic organisms